One subsystem of 1496.17442.PATRIC.KEGGprot.bhi (csbl/cdifficile_diet_interactions), a genome-scale metabolic model of an organism or community that the file does not name: 15 reactions and 24 genes.
The model file names no subsystems; reactions are grouped by the subsystem or pathway that their identifiers have in BiGG, VMH, KEGG or MetaCyc, so a group may be only a fragment of its pathway.
Identifiers like pru:PRU_0284 are KEGG genes, often of other species, which seem to stand in for this genome's matching genes.

1. L-Arogenate hydro-lyase (decarboxylating), EC 4.2.1.51, 4.2.1.91
   Pretyrosine + H+ → L-Phenylalanine + H2O + CO2  (cytosol)
   Genes: pru:PRU_0284 or cdf:CD630_18360 or ful:C4N20_13790 or alq:C7Y71_000395 or amim:MIM_c06300 or lne:FZC33_18180 or fva:FV113G1_16900

2. Dahpsyn-Rxn.N, EC 2.5.1.54, 4.1.2.15
   H2O + Phosphoenolpyruvate + D-Erythrose4-phosphate → DAHP + Phosphate  (cytosol)
   Genes: cdf:CD630_14530 or cdc:CD196_1752

3. 3-Dehydroquinate-Synthase-Rxn.D, EC 4.2.3.4
   DAHP → Phosphate + 5-Dehydroquinate  (cytosol)
   Genes: cdf:CD630_18330

4. 3-DEHYDROQUINATE-DEHYDRATASE-RXN, EC 4.2.1.10
   5-Dehydroquinate ⇌ H2O + 3-Dehydroshikimate  (cytosol)
   Genes: cdf:CD630_22170

5. Shikimate 5-Dehydrogenase, EC 1.1.1.25, 1.1.1.282
   Shikimate + NADP ⇌ 3-Dehydroshikimate + NADPH + H+  (cytosol)
   Genes: cdf:CD630_18370 or fpla:A4U99_01790 or cdf:CD630_27080 or ptp:RCA23_c30470

6. L-arogenate:2-oxoglutarate aminotransferase, EC 2.6.1.57, 2.6.1.78
   Oxaloacetate + Pretyrosine ⇌ L-Aspartate + Prephenate  (cytosol)
   Genes: mdv:C5Q96_00430 or cdf:CD630_23820

7. Prephenate Dehydratase, EC 4.2.1.51, 4.2.1.91
   Prephenate + H+ → Phenylpyruvate + H2O + CO2  (cytosol)
   Genes: pru:PRU_0284 or cdf:CD630_18360 or ful:C4N20_13790 or alq:C7Y71_000395 or amim:MIM_c06300 or lne:FZC33_18180 or fva:FV113G1_16900

8. Prephenate Dehydrogenase, EC 1.3.1.12
   NAD + Prephenate → NADH + CO2 + p-hydroxyphenylpyruvate  (cytosol)
   Genes: cdf:CD630_18390

9. ATP:shikimate 3-phosphotransferase, EC 2.7.1.71
   ATP + Shikimate ⇌ 3-phosphoshikimate + ADP + H+  (cytosol)
   Genes: rim:ROI_17080 or cdf:CD630_18380

10. 3-Phosphoshikimate 1-Carboxyvinyltransferase, EC 2.5.1.19
   Phosphoenolpyruvate + 3-phosphoshikimate → Phosphate + 5-O--1-Carboxyvinyl-3-phosphoshikimate  (cytosol)
   Genes: cdf:CD630_18340

11. Chorismate Synthase, EC 4.2.3.5
   5-O--1-Carboxyvinyl-3-phosphoshikimate → Phosphate + Chorismate  (cytosol)
   Genes: cdf:CD630_18350

12. Chorismate Mutase, EC 5.4.99.5
   Chorismate → Prephenate  (cytosol)
   Genes: cdf:CD630_18360

13. ANS, EC 4.1.3.27
   L-Glutamine + Chorismate → Pyruvate + L-Glutamate + H+ + Anthranilate  (cytosol)
   Genes: sen:SACE_5354

14. ANPRT, EC 2.4.2.18
   Anthranilate + PRPP → N-5-phosphoribosyl-anthranilate + PPi + H+  (cytosol)
   Genes: daa:AKL17_1428

15. Chorismate Pyruvate-Lyase (Amino-Accepting; Anthranilate-Forming), EC 4.1.3.27
   NH3 + Chorismate → H2O + Pyruvate + H+ + Anthranilate  (cytosol)
   Genes: sen:SACE_5354

Subsystem: Phenylalanine, tyrosine and tryptophan biosynthesis